Cardiolipin Biosynthesis CL(14:0/22:5(7Z,10Z,13Z,16Z,19Z)/20:2(11Z,14Z)/20:4(5Z,8Z,11Z,14Z)) (SMP0221243)

Organism: Homo sapiens
Category: Metabolite Pathway / Metabolic

Description
Cardiolipin (CL) is an important component of the inner mitochondrial membrane where it constitutes about 20% of the total lipid composition. It is essential for the optimal function of numerous enzymes that are involved in mitochondrial energy metabolism (Wikipedia). Cardiolipin biosynthesis occurs mainly in the mitochondria, but there also exists an alternative synthesis route for CDP-diacylglycerol that takes place in the endoplasmic reticulum. This second route may supplement this pathway. All membrane-localized enzymes are coloured dark green in the image. First, dihydroxyacetone phosphate (or glycerone phosphate) from glycolysis is used by the cytosolic enzyme glycerol-3-phosphate dehydrogenase [NAD(+)] to synthesize sn-glycerol 3-phosphate. Second, the mitochondrial outer membrane enzyme glycerol-3-phosphate acyltransferase esterifies an acyl-group to the sn-1 position of sn-glycerol 3-phosphate to form 1-acyl-sn-glycerol 3-phosphate (lysophosphatidic acid or LPA). Third, the enzyme 1-acyl-sn-glycerol-3-phosphate acyltransferase converts LPA into phosphatidic acid (PA or 1,2-diacyl-sn-glycerol 3-phosphate) by esterifying an acyl-group to the sn-2 position of the glycerol backbone. PA is then transferred to the inner mitochondrial membrane to continue cardiolipin synthesis. Fourth, magnesium-dependent phosphatidate cytidylyltransferase catalyzes the conversion of PA into CDP-diacylglycerol. Fifth, CDP-diacylglycerol--glycerol-3-phosphate 3-phosphatidyltransferase synthesizes phosphatidylglycerophosphate (PGP). Sixth, phosphatidylglycerophosphatase and protein-tyrosine phosphatase dephosphorylates PGP to form phosphatidylglycerol (PG). Last, cardiolipin synthase catalyzes the synthesis of cardiolipin by transferring a phosphatidyl group from a second CDP-diacylglycerol to PG. It requires a divalent metal cation cofactor.

Reactions among these elements
1. Dihydroxyacetone phosphate + NADH => Glycerol 3-phosphate + NAD; catalyst: Glycerol-3-phosphate dehydrogenase [NAD(+)], cytoplasmic (GPD1)
2. CDP-DG(14:0/18:1(9Z)) + Glycerol 3-phosphate => PGP(14:0/18:1(9Z)) + Cytidine monophosphate; catalyst: CDP-diacylglycerol--glycerol-3-phosphate 3-phosphatidyltransferase, mitochondrial
3. Tetradecanoyl-CoA  + Glycerol 3-phosphate => Coenzyme A + LysoPA(14:0/0:0); catalyst: Glycerol-3-phosphate acyltransferase (GPAM), glycerol-3-phosphate acyltransferase
4. LysoPA(14:0/0:0) + Oleoyl-CoA => Coenzyme A + PA(14:0/18:1(9Z)); catalyst: 1-Acyl-sn-glycerol-3-phosphate acyltransferase epsilon

Proteins
Glycerol-3-phosphate dehydrogenase [NAD(+)], cytoplasmic (GPD1, P21695); 1-Acyl-sn-glycerol-3-phosphate acyltransferase epsilon (AGPAT5, Q9NUQ2); Phosphatidate cytidylyltransferase 2 (CDS2, O95674); CDP-diacylglycerol--glycerol-3-phosphate 3-phosphatidyltransferase, mitochondrial (PGS1, Q32NB8); Phosphatidylglycerophosphatase and protein-tyrosine phosphatase 1 (PTPMT1, Q8WUK0); Cardiolipin synthase (CRLS1, Q9UJA2)

Metabolites
CDP-DG(14:0/18:1(9Z)); Cytidine monophosphate; Cytidine triphosphate; Dihydroxyacetone phosphate; Glycerol 3-phosphate; LysoPA(14:0/0:0); NAD; NADH; Oleoyl-CoA; PA(14:0/18:1(9Z)); PG(16:0/16:0); PGP(14:0/18:1(9Z)); Tetradecanoyl-CoA 

References
PMID 16678169, PMID 21173190, PMID 22409430, PMID 18238778, PMID 16460752, PMID 24549054, PMID 7772607, PMID 14702039, PMID 17974005